lane122s000601_bin.2.o (franciscozorrilla/soil_auxo): Aromatic Compound degradation
Organism: an organism or community that the file does not name
6 reactions and 1 gene.
The model file names no subsystems; reactions are grouped by the subsystem or pathway that their identifiers have in BiGG, VMH, KEGG or MetaCyc, so a group may be only a fragment of its pathway.

1. 4-hydroxybenzoate--coenzyme A ligase (BCOALIG2), EC 6.2.1.27
   4-Hydroxybenzoate + ATP + CoA -> 4 hydroxybenoyl CoA + AMP + Diphosphate  (cytosol)

2. Succinyl:4-hydroxybenzoate CoA transferase (SUCBZT2)
   4-Hydroxybenzoate + Succinyl-CoA <-> 4 hydroxybenoyl CoA + Succinate  (cytosol)
   Genes: k141_247974_flag_1_multi_3_0000_len_1654_3

3. Succinyl:benzoate CoA transferase (SUCBZT1)
   Benzoate + 4 H+ + Succinyl-CoA <-> Benzoyl-CoA + Succinate  (cytosol)
   Genes: k141_247974_flag_1_multi_3_0000_len_1654_3

4. Benzoylsuccinyl-CoA thiolase (BSCT)
   CoA + 4 H+ + O-Succinylbenzoyl-CoA <-> Benzoyl-CoA + Succinyl-CoA  (cytosol)

5. P-cresol methylhydroxylase / 4-hydroxybenzyl alcohol dehydrogenase(membrane bound, enzyme) (PCMEH3pp)
   4-Hydroxy-benzyl alcohol [periplasm] + Menaquinone 8 [cytosol] -> 4-Hydroxybenzaldehyde [periplasm] + Menaquinol 8 [cytosol]

6. Benzaldehyde dehydrogenase (BZDH), EC 1.2.1.28, 1.2.1.29
   Benzaldehyde + H2O + NAD+ <-> Benzoate + 2 H+ + NADH  (cytosol)